Biotin metabolism in Bacillus cereus IS075
Subsystem of AGORA2 Bacillus cereus IS075, a genome-scale metabolic model of Bacillus cereus IS075, version 2.01. It holds 20 reactions and 16 genes.

- L-alanine + H+ + Pimeloyl-CoA <=> 8-Amino-7-oxononanoate + CO2 + CoA in the cytosol. 8-amino-7-oxononanoate synthase (EC 2.3.1.47), no gene assigned.
- 8-Amino-7-oxononanoate + S-Adenosyl-L-methionine <=> S-Adenosyl-4-methylthio-2-oxobutanoate + 7,8-Diaminononanoate in the cytosol. adenosylmethionine-8-amino-7-oxononanoate transaminase (EC 2.6.1.62), encoded by 718220.3.1922.peg or 718220.3.2752.peg.
- ATP + CO2 + 7,8-Diaminononanoate => ADP + Dethiobiotin + 3 H+ + phosphate in the cytosol. dethiobiotin synthase (EC 6.3.3.3), encoded by 718220.3.2751.peg.
- S-Adenosyl-L-methionine + Dethiobiotin + Sulfur => Biotin + 5-Deoxyadenosine + H+ + L-methionine in the cytosol. Biotin synthase (EC 2.8.1.6), encoded by 718220.3.2747.peg.
- Biotin amide + H2O <=> Biotin + Ammonium in the cytosol. Biotin-amide amidohydrolase, encoded by IAU_RS04965 or IAU_RS24685 or WP_000436684.1 or WP_001071202.1 or WP_000234087.1 or IAU_RS25320.
- ATP + Biotin + H+ => Biotinyl-5-AMP + Diphosphate in the cytosol. Biotin-[Acetyl Coenzyme A-Carboxylase] Ligase (EC 6.2.1.11, 6.3.4.10, 6.3.4.11, 6.3.4.15, 6.3.4.9), encoded by WP_000486740.1.
- Biotinyl-5-AMP + Diphosphate => ATP + Biotin + H+ in the cytosol. biotin-[acetyl-CoA-carboxylase] ligase, irreversible (EC 6.2.1.11, 6.3.4.9, 6.3.4.10, 6.3.4.11, 6.3.4.15), encoded by WP_000486740.1.
- Apocarboxylase (Lys residue) + Biotinyl-5-AMP => AMP + Holocarboxylase (biotin covalent bound to Lys residue of apoC) + H+ in the cytosol. Holocarboxylase Synthestase (Biotin Protein Ligase), encoded by WP_000486740.1.
- Holocarboxylase (biotin covalent bound to Lys residue of apoC) + ATP + Bicarbonate => ADP + Carboxybiotin-carboxyl-carrier protein + H+ + phosphate in the cytosol. biotin-carboxyl-carrier-protein:carbon-dioxide ligase (ADP-forming), encoded by (IAU_RS13330 and IAU_RS08420 and unknown gene and IAU_RS13325) or WP_000196805.1.
- Biocytin + H2O => Biotin + L-lysine in the cytosol. Biotinidase (Biotin) (EC 3.5.1.12), encoded by WP_000436684.1 or WP_001071202.1 or WP_000234087.1 or IAU_RS25320 or IAU_RS04965 or IAU_RS24685.
- S-Adenosyl-L-methionine + Malonyl-CoA => S-Adenosyl-L-homocysteine + Malonyl-CoA methyl ester in the cytosol. Malonyl-CoA methyltransferase BioC (EC 2.1.1.197), no gene assigned.
- H+ + Malonyl-[acyl-carrier protein] + Malonyl-CoA methyl ester => 3-ketoglutaryl-ACP methyl ester + CO2 + CoA in the cytosol. Malonyl-CoA condensation catalyzed by FabH, no gene assigned.
- 3-ketoglutaryl-ACP methyl ester + H+ + NADPH => 3-hydroxyglutaryl-ACP methyl ester + NADP+ in the cytosol. 3-ketoacyl-ACP-reductase (FabG), no gene assigned.
- 3-hydroxyglutaryl-ACP methyl ester => Enoylglutaryl-ACP methyl ester + H2O in the cytosol. 3-hydroxyacyl-ACP-dehydratase (FabZ), no gene assigned.
- Enoylglutaryl-ACP methyl ester + H+ + NADPH => Glutaryl-ACP methyl ester + NADP+ in the cytosol. Enoyl-ACP-reductase (FabI), no gene assigned.
- Glutaryl-ACP methyl ester + H+ + Malonyl-[acyl-carrier protein] => 3-ketopimeloyl-ACP methyl ester + acyl carrier protein + CO2 in the cytosol. Glutaryl-ACP condensation catalyzed by FabB or FabF, no gene assigned.
- 3-ketopimeloyl-ACP methyl ester + H+ + NADPH => 3-hydroxypimeloyl-ACP methyl ester + NADP+ in the cytosol. 3-ketoacyl-ACP-reductase (FabG), no gene assigned.
- 3-hydroxypimeloyl-ACP methyl ester => Enoylpimeloyl-ACP methyl ester + H2O in the cytosol. 3-hydroxyacyl-ACP-dehydratase (FabZ), no gene assigned.
- Enoylpimeloyl-ACP methyl ester + H+ + NADPH => NADP+ + Pimeloyl-ACP methyl ester in the cytosol. Enoyl-ACP-reductase (FabI), no gene assigned.
- H2O + Pimeloyl-ACP methyl ester => H+ + methanol + Pimeloyl-ACP in the cytosol. Cleavage of ester from pimeloyl-ACP methyl ester (BioH) (EC 3.1.1.85), encoded by 718220.3.2749_4.peg.

Genes: 718220.3.1922.peg, 718220.3.2752.peg, IAU_RS04965, IAU_RS24685, WP_000436684.1, WP_001071202.1, WP_000234087.1, IAU_RS25320, WP_000486740.1, IAU_RS13330, IAU_RS08420, IAU_RS13325, WP_000196805.1, 718220.3.2747.peg, 718220.3.2751.peg, 718220.3.2749_4.peg